Streptomycin biosynthesis in Flavobacterium psychrophilum JIP02/86
Subsystem of KBase model GCF_000064305.2, a genome-scale metabolic model of Flavobacterium psychrophilum JIP02/86. It holds 4 reactions and 6 genes.
The model file names no subsystems; reactions are grouped by the subsystem or pathway that their identifiers have in BiGG, VMH, KEGG or MetaCyc, so a group may be only a fragment of its pathway.

1. dTTP:alpha-D-glucose-1-phosphate thymidylyltransferase, EC 2.7.7.24
   Glucose-1-phosphate + TTP <-> PPi + dTDPglucose  (cytosol)
   Genes: FP2449 and FP1134 and FP1293

2. dTDPglucose 4,6-hydro-lyase, EC 4.2.1.46
   dTDPglucose -> H2O + dTDP-4-oxo-6-deoxy-D-glucose  (cytosol)
   Genes: FP1294

3. dTDP-4-dehydro-6-deoxy-D-glucose 3,5-epimerase, EC 5.1.3.13
   dTDP-4-oxo-6-deoxy-D-glucose <-> dTDP-4-oxo-L-rhamnose  (cytosol)
   Genes: FP2479

4. dTDP-6-deoxy-L-mannose:NADP+ 4-oxidoreductase, EC 1.1.1.133
   NADP + dTDP-rhamnose <-> NADPH + H+ + dTDP-4-oxo-L-rhamnose  (cytosol)
   Genes: FP2478

Genes: FP2479, FP1294, FP2449, FP1134, FP1293, FP2478